Pentose and glucuronate interconversions in an organism or community that the file does not name
Subsystem of matlab (LabFisUFV/lista-GEM), a genome-scale metabolic model of an organism or community that the file does not name. It holds 18 reactions and 38 genes.
The model file names no subsystems; reactions are grouped by the subsystem or pathway that their identifiers have in BiGG, VMH, KEGG or MetaCyc, so a group may be only a fragment of its pathway.

1. alcohol dehydrogenase (glycerol, NADP) (r_0164), EC 1.1.1.-, 1.1.1.21
   D-glyceraldehyde + H+ + NADPH -> glycerol + NADP(+)  (cytoplasm)
   Genes: ODQ69053.1 or ODQ70211.1 or ODQ70901.1 or ODQ71493.1 or ODQ71580.1 or ODQ73518.1 or ODQ74579.1 or ODQ75295.1 or ODQ76080.1 or ODQ68886.1 or ODQ70211.1 or ODQ70901.1 or ODQ71493.1 or ODQ73518.1 or ODQ75295.1 or ODQ76080.1 or ODQ69053.1 or ODQ70211.1 or ODQ70901.1 or ODQ71493.1 or ODQ71580.1 or ODQ73518.1 or ODQ74579.1 or ODQ75295.1 or ODQ76080.1
   Note: Included by getModelFromHomology

2. L-xylulose reductase (t_0882), EC 1.1.1.10
   L-xylulose + H+ + NADPH <-> NADP(+) + xylitol  (cytoplasm)
   Genes: ODQ69230.1 or ODQ70326.1 or ODQ72610.1 or ODQ73330.1 or ODQ73403.1 or ODQ75723.1 or ODQ76828.1
   Note: Included by getModelFromHomology

3. xylitol dehydrogenase (D-xyulose-forming) (r_1092), EC 1.1.1.9
   NAD + xylitol -> D-xylulose + H+ + NADH  (cytoplasm)
   Genes: ODQ68872.1 or ODQ69370.1 or ODQ70709.1 or ODQ72102.1 or ODQ72335.1 or ODQ76829.1
   Note: Included by getModelFromHomology

4. xylulokinase (r_1094), EC 2.7.1.17
   ATP + D-xylulose -> ADP + D-xylulose 5-phosphate + H+  (cytoplasm)
   Genes: ODQ69552.1
   Note: Identified from homology to Yarrowia lipolytica

5. ribulose 5-phosphate 3-epimerase (r_0984), EC 5.1.3.1
   D-ribulose 5-phosphate <-> D-xylulose 5-phosphate  (cytoplasm)
   Genes: ODQ69509.1
   Note: Included by getModelFromHomology

6. aldehyde dehydrogenase (2-methylbutanol, NADP) (r_0168), EC 1.1.1.-, 1.1.1.2
   2-methylbutanal + H+ + NADPH -> 2-methylbutanol + NADP(+)  (cytoplasm)
   Genes: ODQ69053.1 or ODQ70211.1 or ODQ70901.1 or ODQ71493.1 or ODQ71580.1 or ODQ73518.1 or ODQ74579.1 or ODQ75295.1 or ODQ76080.1 or ODQ69668.1 or ODQ70217.1 or ODQ70557.1 or ODQ71050.1 or ODQ71243.1 or ODQ72826.1 or ODQ69668.1 or ODQ70217.1 or ODQ70557.1 or ODQ71050.1 or ODQ71243.1 or ODQ72826.1 or ODQ68886.1 or ODQ70211.1 or ODQ70901.1 or ODQ71493.1 or ODQ73518.1 or ODQ75295.1 or ODQ76080.1 or ODQ69053.1 or ODQ70211.1 or ODQ70901.1 or ODQ71493.1 or ODQ71580.1 or ODQ73518.1 or ODQ74579.1 or ODQ75295.1 or ODQ76080.1 or ODQ70217.1 or ODQ70557.1 or ODQ71050.1 or ODQ71243.1 or ODQ72826.1 or ODQ69668.1 or ODQ70217.1 or ODQ70557.1 or ODQ71050.1 or ODQ72826.1
   Note: Included by getModelFromHomology

7. aldehyde dehydrogenase (2-phenylethanol, NADP) (r_0171), EC 1.1.1.2
   H+ + NADPH + phenylacetaldehyde -> 2-phenylethanol + NADP(+)  (cytoplasm)
   Genes: ODQ69668.1 or ODQ70217.1 or ODQ70557.1 or ODQ71050.1 or ODQ71243.1 or ODQ72826.1 or ODQ69668.1 or ODQ70217.1 or ODQ70557.1 or ODQ71050.1 or ODQ71243.1 or ODQ72826.1 or ODQ70217.1 or ODQ70557.1 or ODQ71050.1 or ODQ71243.1 or ODQ72826.1 or ODQ69668.1 or ODQ70217.1 or ODQ70557.1 or ODQ71050.1 or ODQ72826.1
   Note: Included by getModelFromHomology

8. aldehyde dehydrogenase (isoamyl alcohol, NADP) (r_0181), EC 1.1.1.2
   3-methylbutanal + H+ + NADPH -> isoamylol + NADP(+)  (cytoplasm)
   Genes: ODQ69668.1 or ODQ70217.1 or ODQ70557.1 or ODQ71050.1 or ODQ71243.1 or ODQ72826.1 or ODQ69668.1 or ODQ70217.1 or ODQ70557.1 or ODQ71050.1 or ODQ71243.1 or ODQ72826.1 or ODQ70217.1 or ODQ70557.1 or ODQ71050.1 or ODQ71243.1 or ODQ72826.1 or ODQ69668.1 or ODQ70217.1 or ODQ70557.1 or ODQ71050.1 or ODQ72826.1
   Note: Included by getModelFromHomology

9. aldehyde dehydrogenase (isobutyl alcohol, NADP) (r_0184), EC 1.1.1.2
   H+ + isobutyraldehyde + NADPH -> isobutanol + NADP(+)  (cytoplasm)
   Genes: ODQ69668.1 or ODQ70217.1 or ODQ70557.1 or ODQ71050.1 or ODQ71243.1 or ODQ72826.1 or ODQ69668.1 or ODQ70217.1 or ODQ70557.1 or ODQ71050.1 or ODQ71243.1 or ODQ72826.1 or ODQ70217.1 or ODQ70557.1 or ODQ71050.1 or ODQ71243.1 or ODQ72826.1 or ODQ69668.1 or ODQ70217.1 or ODQ70557.1 or ODQ71050.1 or ODQ72826.1
   Note: Included by getModelFromHomology

10. arabinose reductase (r_0205), EC 1.1.1.-, 1.1.1.21
   H+ + L-arabinose + NADPH -> L-arabinitol + NADP(+)  (cytoplasm)
   Genes: ODQ69053.1 or ODQ70211.1 or ODQ70901.1 or ODQ71493.1 or ODQ71580.1 or ODQ73518.1 or ODQ74579.1 or ODQ75295.1 or ODQ76080.1 or ODQ69020.1 or ODQ69053.1 or ODQ69331.1 or ODQ70211.1 or ODQ71493.1 or ODQ74579.1 or ODQ76080.1
   Note: Included by getModelFromHomology

11. arabinitol 4-dehydrogenase (t_0881), EC 1.1.1.12
   L-arabinitol + NAD <-> L-xylulose + H+ + NADH  (cytoplasm)
   Genes: ODQ68872.1 or ODQ69370.1 or ODQ70709.1 or ODQ71789.1 or ODQ72102.1 or ODQ72335.1 or ODQ76829.1
   Note: Included by getModelFromHomology

12. D-sorbitol dehydrogenase (D-fructose producing) (r_0323), EC 1.1.1.14
   D-glucitol + NAD -> D-fructose + H+ + NADH  (cytoplasm)
   Genes: ODQ68872.1 or ODQ69370.1 or ODQ70709.1 or ODQ71789.1 or ODQ72102.1 or ODQ72335.1 or ODQ76829.1 or ODQ68872.1 or ODQ69370.1 or ODQ70709.1 or ODQ72102.1 or ODQ72335.1 or ODQ76829.1
   Note: Included by getModelFromHomology

13. L-lactaldehyde:NADP+ 1-oxidoreductase (r_0688), EC 1.1.1.-, 1.1.1.21, 1.1.1.265, 1.1.1.283
   H+ + methylglyoxal + NADPH -> (S)-lactaldehyde + NADP(+)  (cytoplasm)
   Genes: ODQ69053.1 or ODQ70211.1 or ODQ70901.1 or ODQ71493.1 or ODQ71580.1 or ODQ73518.1 or ODQ74579.1 or ODQ75295.1 or ODQ76080.1 or ODQ69632.1 or ODQ76344.1 or ODQ68886.1 or ODQ70211.1 or ODQ70901.1 or ODQ71493.1 or ODQ73518.1 or ODQ75295.1 or ODQ76080.1
   Note: Included by getModelFromHomology

14. L-sorbitol dehydrogenase (L-sorbose-producing) (r_0691), EC 1.1.1.14
   L-glucitol + NAD -> H+ + L-sorbose + NADH  (cytoplasm)
   Genes: ODQ68872.1 or ODQ69370.1 or ODQ70709.1 or ODQ72102.1 or ODQ72335.1 or ODQ76829.1
   Note: Included by getModelFromHomology

15. UTP-glucose-1-phosphate uridylyltransferase (r_1084), EC 2.7.7.9
   D-glucose 1-phosphate + H+ + UTP <-> diphosphate + UDP-D-glucose  (cytoplasm)
   Genes: ODQ75666.1
   Note: Included by getModelFromHomology

16. UDP-glucose:NAD+ 6-oxidoreductase (y200017), EC 1.1.1.22
   H2O + 2 NAD + UDP-D-glucose <-> UDP-D-glucuronate + 3 H+ + 2 NADH  (cytoplasm)
   Genes: ODQ74900.1
   Note: Included by getModelFromHomology

17. xylose reductase (r_1093), EC 1.1.1.-, 1.1.1.21
   D-xylose + H+ + NADPH -> NADP(+) + xylitol  (cytoplasm)
   Genes: ODQ68886.1 or ODQ70211.1 or ODQ70901.1 or ODQ71493.1 or ODQ73518.1 or ODQ75295.1 or ODQ76080.1
   Note: Included by getModelFromHomology

18. erythrose reductase (y300040), EC 1.1.1.21
   H+ + NADH + erythrose <-> NAD + erythritol  (cytoplasm)
   Genes: ODQ68886.1 or ODQ70901.1 or ODQ76080.1 or ODQ68886.1 or ODQ69053.1 or ODQ69331.1 or ODQ70211.1 or ODQ70901.1 or ODQ71493.1 or ODQ71580.1 or ODQ73518.1 or ODQ74579.1 or ODQ75295.1 or ODQ76080.1 or ODQ69053.1 or ODQ69331.1 or ODQ70211.1 or ODQ70901.1 or ODQ71493.1 or ODQ73518.1 or ODQ75295.1 or ODQ76080.1
   Note: Included by getModelFromHomology

Genes: ODQ69053.1, ODQ70211.1, ODQ70901.1, ODQ71493.1, ODQ71580.1, ODQ73518.1, ODQ74579.1, ODQ75295.1, ODQ76080.1, ODQ68886.1, ODQ69668.1, ODQ70217.1, ODQ70557.1, ODQ71050.1, ODQ71243.1, ODQ72826.1, ODQ69020.1, ODQ69331.1, ODQ68872.1, ODQ69370.1, ODQ70709.1, ODQ71789.1, ODQ72102.1, ODQ72335.1, ODQ76829.1, ODQ69632.1, ODQ76344.1, ODQ69509.1, ODQ75666.1, ODQ69230.1, ODQ70326.1, ODQ72610.1, ODQ73330.1, ODQ73403.1, ODQ75723.1, ODQ76828.1, ODQ74900.1, ODQ69552.1